A KEGG organism pathway
Organism: Enterobacter hormaechei NCTC 9394 (Prokaryotes > Bacteria > Enterobacteria > Enterobacter)
Derived from the reference map by orthology, which does not show that the pathway is active here.

Reactions:
  1D-myo-Inositol 3-phosphate => myo-Inositol. 1D-myo-Inositol 3-phosphate + H2O <=> myo-Inositol + Orthophosphate (R01187, EC 3.1.3.25). Catalysed by myo-inositol-1(or 4)-monophosphatase: ENC_37210.
  Inositol 1-phosphate => myo-Inositol. Inositol 1-phosphate + H2O <=> myo-Inositol + Orthophosphate (R01185, EC 3.1.3.25). Catalysed by myo-inositol-1(or 4)-monophosphatase: ENC_37210.
  Glycerone phosphate => D-Glyceraldehyde 3-phosphate. D-Glyceraldehyde 3-phosphate <=> Glycerone phosphate (R01015, EC 5.3.1.1). Catalysed by triosephosphate isomerase (TIM): ENC_00810.
  myo-Inositol 4-phosphate => myo-Inositol. myo-Inositol 4-phosphate + H2O <=> myo-Inositol + Orthophosphate (R01186, EC 3.1.3.25). Catalysed by myo-inositol-1(or 4)-monophosphatase: ENC_37210.

The pathway described above: Inositol phosphate metabolism - Enterobacter hormaechei NCTC 9394
KEGG pathway eclo00562
Class: Metabolism > Carbohydrate metabolism
